S-methyl-5-thio-alpha-D-ribose 1-phosphate degradation I in an organism or community that the file does not name
Subsystem of GCA_000828055.2 (dienerlab/2026_strain_course), a genome-scale metabolic model of an organism or community that the file does not name. It holds 10 reactions and 5 genes.

- H2O + 2-Oxoglutaramate -> NH3 + 2-Oxoglutarate in the cytosol. 2-Oxoglutaramate amidohydrolase (EC 3.5.1.3, 3.5.1.111), encoded by CP010523_2_4145. KEGG R00269; MetaNetX MNXR105306.
- H2O + 2-Oxosuccinamate -> NH3 + Oxaloacetate in the cytosol. 2-Oxosuccinamate amidohydrolase (EC 3.5.1.3, 3.5.1.111), encoded by CP010523_2_4145. KEGG R00348; MetaNetX MNXR106485.
- methylthioribose-1-phosphate <-> methylthioribulose-1-phosphate in the cytosol. 5-Methylthio-5-deoxy-D-ribose-1-phosphate ketol-isomerase (EC 5.3.1.23), encoded by CP010523_2_3740. KEGG R04420; MetaNetX MNXR101759.
- methylthioribulose-1-phosphate -> H2O + 2,3-diketo5-methylthio-1-phosphopentane in the cytosol. S-Methyl-5-thio-D-ribulose-1-phosphate hydro-lyase (EC 4.2.1.109), encoded by CP010523_2_3731. MetaNetX MNXR101445.
- H2O + 2,3-diketo5-methylthio-1-phosphopentane -> Phosphate + 1,2-dihydroxy-3-keto-5-methylthiopentene in the cytosol. 5-(methylthio)-2,3-dioxopentyl-phosphate phosphohydrolase (isomerizing) (EC 3.1.3.87), encoded by CP010523_2_3721. KEGG R07394; MetaNetX MNXR94815.
- O2 + 1,2-dihydroxy-3-keto-5-methylthiopentene -> 2 H+ + Formate + 4-methylthio 2-oxobutyrate in the cytosol. 1,2-dihydroxy-5-(methylthio)pent-1-en-3-one:oxygen oxidoreductase (formate-forming) (EC 1.13.11.54), encoded by CP010523_2_3722. KEGG R07364; MetaNetX MNXR95227.
- 2-Hydroxy-3-keto-5-methylthiopentenyl-1-phosphate -> 2,3-diketo5-methylthio-1-phosphopentane in the cytosol. 2,3-diketo-5-methylthiopentyl-1-phosphate keto---enol-isomerase (EC 5.3.2.5), encoded by CP010523_2_3721. MetaNetX MNXR94731.
- H2O + 2-Hydroxy-3-keto-5-methylthiopentenyl-1-phosphate -> Phosphate + 1,2-dihydroxy-3-keto-5-methylthiopentene in the cytosol. 2-hydroxy-5-(methylthio)-3-oxopent-1-enyl phosphate phosphohydrolase (EC 3.1.3.87), encoded by CP010523_2_3721. KEGG R07394; MetaNetX MNXR94815.
- H2O + Monoamide of a dicarboxylic acid <-> NH3 + Dicarboxylate in the cytosol. Monoamide of a dicarboxylic acid amidohydrolase (EC 3.5.1.3, 3.5.1.111), encoded by CP010523_2_4145.
- 5-Deoxyribose-1-phosphate <-> 5-deoxy-D-ribulose-1-phosphate-c0 in the cytosol. S-methyl-5-thioribose-1-phosphate isomerase (EC 5.3.1.23), encoded by CP010523_2_3740.

Genes: CP010523_2_4145, CP010523_2_3740, CP010523_2_3722, CP010523_2_3731, CP010523_2_3721